Leptolyngbya_sp.O-77 (paromita98/RECONSTRUCTION-OF-GENOME-SCALE-METABOLIC-MODEL): hypusine biosynthesis
Organism: an organism or community that the file does not name
4 reactions and 1 gene.

1. spermidine:NAD+ oxidoreductase, EC 2.5.1.46, 1.1.1.249
   2 H+ + NADH + Dehydrospermidine -> NAD + Spermidine  (cytosol)
   Genes: NZ_AP017367_1_4814090_4813095

2. Spermidine:eIF5A-lysine 4-aminobutyltransferase (propane-1,3-diamine-forming), EC 2.5.1.46, 1.1.1.249
   Spermidine + [enzyme]-lysine <-> H+ + 1,3-Propanediamine + [eIF5A-precursor]-deoxyhypusine  (cytosol)
   Genes: NZ_AP017367_1_4814090_4813095

3. dehydrospermidine:[enzyme]-lysine N-4-aminobutylidenetransferase, EC 2.5.1.46, 1.1.1.249
   [enzyme]-lysine + Dehydrospermidine <-> 1,3-Propanediamine + N-(4-Aminobutylidene)-[enzyme]-lysine  (cytosol)
   Genes: NZ_AP017367_1_4814090_4813095

4. [eIF5A-precursor]-deoxyhypusine:NAD+ oxidoreductase, EC 2.5.1.46, 1.1.1.249
   H+ + NADH + N-(4-Aminobutylidene)-[enzyme]-lysine -> NAD + [eIF5A-precursor]-deoxyhypusine  (cytosol)
   Genes: NZ_AP017367_1_4814090_4813095